AGORA2 Escherichia coli KTE115: Biotin metabolism
Organism: Escherichia coli KTE115
19 reactions and 13 genes.

1. 8-amino-7-oxononanoate synthase, EC 2.3.1.47
   L-alanine + H+ + Pimeloyl-CoA <=> 8-Amino-7-oxononanoate + CO2 + CoA  (cytosol)

2. adenosylmethionine-8-amino-7-oxononanoate transaminase, EC 2.6.1.62
   8-Amino-7-oxononanoate + S-Adenosyl-L-methionine <=> S-Adenosyl-4-methylthio-2-oxobutanoate + 7,8-Diaminononanoate  (cytosol)
   Genes: 1182707.3.776.peg

3. dethiobiotin synthase, EC 6.3.3.3
   ATP + CO2 + 7,8-Diaminononanoate => ADP + Dethiobiotin + 3 H+ + phosphate  (cytosol)
   Genes: 1182707.3.1736.peg or 1182707.3.780.peg

4. Biotin synthase, EC 2.8.1.6
   S-Adenosyl-L-methionine + Dethiobiotin + Sulfur => Biotin + 5-Deoxyadenosine + H+ + L-methionine  (cytosol)
   Genes: 1182707.3.777.peg

5. Biotin-amide amidohydrolase
   Biotin amide + H2O <=> Biotin + Ammonium  (cytosol)
   Genes: WP_001550389.1 or A1Y1_RS03185

6. Biotin sulfoxide reductase, EC 1.-.-.-
   d-biotin d-sulfoxide + H+ + NADH => Biotin + H2O + NAD+  (cytosol)
   Genes: WP_001551816.1 or A1Y1_RS05400

7. Biotin sulfoxide reductase, EC 1.-.-.-
   d-biotin d-sulfoxide + H+ + NADPH => Biotin + H2O + NADP+  (cytosol)
   Genes: WP_001551816.1 or A1Y1_RS05400

8. biotin-carboxyl-carrier-protein:carbon-dioxide ligase (ADP-forming)
   Holocarboxylase (biotin covalent bound to Lys residue of apoC) + ATP + Bicarbonate => ADP + Carboxybiotin-carboxyl-carrier protein + H+ + phosphate  (cytosol)
   Genes: (A1Y1_RS06850 and A1Y1_RS03065 and unknown gene and A1Y1_RS06855) or WP_001595417.1

9. Biotinidase (Biotin), EC 3.5.1.12
   Biocytin + H2O => Biotin + L-lysine  (cytosol)
   Genes: A1Y1_RS03185 or WP_001550389.1

10. Malonyl-CoA methyltransferase BioC, EC 2.1.1.197
   S-Adenosyl-L-methionine + Malonyl-CoA => S-Adenosyl-L-homocysteine + Malonyl-CoA methyl ester  (cytosol)

11. Malonyl-CoA condensation catalyzed by FabH
   H+ + Malonyl-[acyl-carrier protein] + Malonyl-CoA methyl ester => 3-ketoglutaryl-ACP methyl ester + CO2 + CoA  (cytosol)

12. 3-ketoacyl-ACP-reductase (FabG)
   3-ketoglutaryl-ACP methyl ester + H+ + NADPH => 3-hydroxyglutaryl-ACP methyl ester + NADP+  (cytosol)

13. 3-hydroxyacyl-ACP-dehydratase (FabZ)
   3-hydroxyglutaryl-ACP methyl ester => Enoylglutaryl-ACP methyl ester + H2O  (cytosol)

14. Enoyl-ACP-reductase (FabI)
   Enoylglutaryl-ACP methyl ester + H+ + NADPH => Glutaryl-ACP methyl ester + NADP+  (cytosol)

15. Glutaryl-ACP condensation catalyzed by FabB or FabF
   Glutaryl-ACP methyl ester + H+ + Malonyl-[acyl-carrier protein] => 3-ketopimeloyl-ACP methyl ester + acyl carrier protein + CO2  (cytosol)

16. 3-ketoacyl-ACP-reductase (FabG)
   3-ketopimeloyl-ACP methyl ester + H+ + NADPH => 3-hydroxypimeloyl-ACP methyl ester + NADP+  (cytosol)

17. 3-hydroxyacyl-ACP-dehydratase (FabZ)
   3-hydroxypimeloyl-ACP methyl ester => Enoylpimeloyl-ACP methyl ester + H2O  (cytosol)

18. Enoyl-ACP-reductase (FabI)
   Enoylpimeloyl-ACP methyl ester + H+ + NADPH => NADP+ + Pimeloyl-ACP methyl ester  (cytosol)

19. Cleavage of ester from pimeloyl-ACP methyl ester (BioH), EC 3.1.1.85
   H2O + Pimeloyl-ACP methyl ester => H+ + methanol + Pimeloyl-ACP  (cytosol)
   Genes: 1182707.3.3690_4.peg

Genes: 1182707.3.776.peg, WP_001550389.1, A1Y1_RS03185, WP_001551816.1, A1Y1_RS05400, A1Y1_RS06850, A1Y1_RS03065, A1Y1_RS06855, WP_001595417.1, 1182707.3.777.peg, 1182707.3.1736.peg, 1182707.3.780.peg, 1182707.3.3690_4.peg